Gut microbiome atlas model msp_0143: Phenylalanine metabolism
Organism: Parabacteroides sp. CAG:409 (metagenomic species pangenome msp_0143)
6 reactions.
The model file names no subsystems; reactions are grouped by the subsystem or pathway that their identifiers have in BiGG, VMH, KEGG or MetaCyc, so a group may be only a fragment of its pathway.

1. L-Phenylalanine:2-oxoglutarate aminotransferase, EC 2.6.1.1, 2.6.1.1, 2.6.1.9, 2.6.1.5, 2.6.1.57, 2.6.1.58, 2.6.1.9
   2-Oxoglutarate + L-Phenylalanine <-> L-Glutamate + Phenylpyruvate  (cytosol)

2. 4-hydroxy-2-oxopentanoate pyruvate-lyase, EC 4.1.3.39
   Pyruvate + Acetaldehyde <-> 4-Hydroxy-2-oxovalerate  (cytosol)

3. S-Adenosyl-L-methionine:caffeoyl-CoA 3-O-methyltransferase, EC 2.1.1.104
   S-Adenosyl-L-methionine + Caffeoyl-CoA -> S-Adenosyl-homocysteine + H+ + Feruloyl-CoA  (cytosol)

4. Phenylpropanoate:NAD+ delta2-oxidoreductase, EC 1.3.1.31
   NADH + H+ + (E)-Cinnamate -> NAD + Phenylpropanoate  (cytosol)

5. Phenylglyoxylate:NAD+ oxidoreductase, EC 1.2.1.58
   NAD + CoA + Benzoylformate -> NADH + CO2 + Benzoyl-CoA  (cytosol)

6. Phenylacetate:CoA ligase, EC 6.2.1.30
   ATP + CoA + PACT -> PPi + AMP + Phenylacetyl-CoA  (cytosol)